Model Exported from COBRA Toolbox (Ampholyt/ppa-yli-comparison): Pentose Phosphate Pathway
Organism: Yarrowia lipolytica CLIB122
13 reactions and 12 genes.

reaction | equation | compartment | EC | gene rule | PMID
Deoxyribokinase | ATP + Deoxyribose → 2 Deoxy D ribose 5 phosphate + ADP + H | cytoplasm | 2.7.1.15 | YALI0B14927g | -
glucose 6 phosphate dehydrogenase endoplasmic reticulum | D Glucose 6 phosphate + NADP+ → 6 phospho D glucono 1 5 lactone + H + Nicotinamide adenine dinucleotide phosphate reduced | endoplasmic_reticulum | 1.1.1.363, 1.1.1.49 | - | -
phosphoglucomutase | D Glucose 1 phosphate ⇌ D Glucose 6 phosphate | cytoplasm | 5.4.2.2, 5.4.2.5, 5.4.2.8 | YALI0E02090g or YALI0E02244g | -
glucose 6 phosphate dehydrogenase | D Glucose 6 phosphate + NADP+ → 6 phospho D glucono 1 5 lactone + H + Nicotinamide adenine dinucleotide phosphate reduced | cytoplasm | - | YALI0E22649g | -
6 phosphogluconolactonase | 6 phospho D glucono 1 5 lactone + H2O → 6 Phospho D gluconate + H | cytoplasm | 3.1.1.31 | YALI0C19085g or YALI0E11671g | -
phosphogluconate dehydrogenase | 6 Phospho D gluconate + NADP+ → CO2 + Nicotinamide adenine dinucleotide phosphate reduced + D Ribulose 5 phosphate | cytoplasm | 1.1.1.351, 1.1.1.44 | YALI0B15598g | -
ribulose 5 phosphate 3 epimerase | D Ribulose 5 phosphate ⇌ D Xylulose 5 phosphate | cytoplasm | 5.1.3.1 | YALI0C11880g | -
transketolase | alpha D Ribose 5 phosphate + D Xylulose 5 phosphate ⇌ Glyceraldehyde 3 phosphate + Sedoheptulose 7 phosphate | cytoplasm | 2.2.1.1 | YALI0E06479g | -
transaldolase | Glyceraldehyde 3 phosphate + Sedoheptulose 7 phosphate ⇌ D Erythrose 4 phosphate + D Fructose 6 phosphate | cytoplasm | 2.2.1.2 | YALI0F15587g | -
transketolase | D Erythrose 4 phosphate + D Xylulose 5 phosphate ⇌ D Fructose 6 phosphate + Glyceraldehyde 3 phosphate | cytoplasm | 2.2.1.1 | YALI0E06479g | -
ribose 5 phosphate isomerase | alpha D Ribose 5 phosphate ⇌ D Ribulose 5 phosphate | cytoplasm | 5.3.1.6 | YALI0B06941g or YALI0F01628g | -
phosphopentomutase | alpha D Ribose 1 phosphate ⇌ alpha D Ribose 5 phosphate | cytoplasm | 5.4.2, 5.4.2.2, 5.4.2.7 | YALI0E02090g | -
ribokinase | ATP + D_Ribose → ADP + H + alpha D Ribose 5 phosphate | cytoplasm | 2.7.1.15 | YALI0B14927g | -

Genes: YALI0B14927g, YALI0E22649g, YALI0B15598g, YALI0C19085g, YALI0E11671g, YALI0E02090g, YALI0E02244g, YALI0C11880g, YALI0B06941g, YALI0F01628g, YALI0F15587g, YALI0E06479g